One subsystem of 1262812.0 (lanl/friendlyNets), a genome-scale metabolic model of Clostridium sp. CAG:470: 3 reactions.
The model file names no subsystems; reactions are grouped by the subsystem or pathway that their identifiers have in BiGG, VMH, KEGG or MetaCyc, so a group may be only a fragment of its pathway.

1. RXN-8629, EC 1.8.1.4
   DIHYDROLIPOYL-GCVH + NAD → PROTEIN-LIPOYLLYSINE + NADH + H+  (cytosol)

2. glycine:H-protein-lipoyllysine oxidoreductase (decarboxylating, acceptor-amino-methylating), EC 1.4.4.2
   Glycine + H+ + PROTEIN-LIPOYLLYSINE → CO2 + AMINOMETHYLDIHYDROLIPOYL-GCVH  (cytosol)

3. [protein]-8-S-aminomethyldihydrolipoyllysine:tetrahydrofolate aminomethyltransferase (ammonia-forming), EC 2.1.2.10
   AMINOMETHYLDIHYDROLIPOYL-GCVH + Tetrahydrofolate → NH3 + 5-10-Methylenetetrahydrofolate + DIHYDROLIPOYL-GCVH  (cytosol)

Subsystem: glycine biosynthesis II